One subsystem of Escherichia coli str. K-12 substr. MG1655 (CorbanSwain/20.420-PS7), a genome-scale metabolic model of Escherichia coli: 7 reactions and 37 genes.
The model file names no subsystems; reactions are grouped by the subsystem or pathway that their identifiers have in BiGG, VMH, KEGG or MetaCyc, so a group may be only a fragment of its pathway.

1. ATP synthase (four protons for one ATP), EC 3.6.3.14
   ADP [cytosol] + 4 H+ [extracellular space] + Phosphate [cytosol] ⇌ ATP [cytosol] + H2O [cytosol] + 3 H+ [cytosol]
   Genes: (atpB [b3738] and atpF [b3736] and atpE [b3737] and atpH [b3735] and atpG [b3733] and atpC [b3731] and atpD [b3732] and atpA [b3734]) or (atpA [b3734] and atpD [b3732] and atpC [b3731] and atpG [b3733] and atpH [b3735] and atpE [b3737] and atpF [b3736] and atpB [b3738] and atpI [b3739])

2. Cytochrome oxidase bd (ubiquinol-8: 2 protons)
   2 H+ [cytosol] + 0.5 O2 [cytosol] + Ubiquinol-8 [cytosol] → H2O [cytosol] + 2 H+ [extracellular space] + Ubiquinone-8 [cytosol]
   Genes: (appC [b0978] and appB [b0979]) or (cydA [b0733] and cydB [b0734])

3. NADH dehydrogenase (ubiquinone-8 & 3 protons), EC 1.6.5.3
   4 H+ [cytosol] + NADH [cytosol] + Ubiquinone-8 [cytosol] → 3 H+ [extracellular space] + NAD+ [cytosol] + Ubiquinol-8 [cytosol]
   Genes: nuoB [b2287] and nuoE [b2285] and nuoG [b2283] and nuoI [b2281] and nuoK [b2279] and nuoM [b2277] and nuoN [b2276] and nuoL [b2278] and nuoJ [b2280] and nuoH [b2282] and nuoF [b2284] and nuoC [b2286] and nuoA [b2288]

4. NAD transhydrogenase, EC 1.6.1.1, 1.6.1.2, 1.6.1.3
   NAD+ + NADPH → NADH + NADP+  (cytosol)
   Genes: sthA [b3962] or (pntB [b1602] and pntA [b1603])

5. NAD(P) transhydrogenase, EC 1.6.1.1
   2 H+ [extracellular space] + NADH [cytosol] + NADP+ [cytosol] → 2 H+ [cytosol] + NAD+ [cytosol] + NADPH [cytosol]
   Genes: pntB [b1602] and pntA [b1603]

6. Fumarate reductase
   Fumarate + Ubiquinol-8 → Ubiquinone-8 + Succinate  (cytosol)
   Genes: frdB [b4153] and frdD [b4151] and frdC [b4152] and frdA [b4154]

7. Succinate dehydrogenase (irreversible)
   Ubiquinone-8 + Succinate → Fumarate + Ubiquinol-8  (cytosol)
   Genes: sdhA [b0723] and sdhC [b0721] and sdhD [b0722] and sdhB [b0724]

Genes: atpB, atpF, atpE, atpH, atpG, atpC, atpD, atpA, atpI, appC, appB, cydA, cydB, frdB, frdD, frdC, frdA, nuoB, nuoE, nuoG, nuoI, nuoK, nuoM, nuoN, nuoL, nuoJ, nuoH, nuoF, nuoC, nuoA, sthA, pntB, pntA, sdhA, sdhC, sdhD, sdhB

Subsystem: Oxidative Phosphorylation